One subsystem of Model Exported from COBRA Toolbox (emilpaulitz/PCM), a genome-scale metabolic model of an organism or community that the file does not name: 15 reactions and 8 genes.

reaction | equation | compartment | EC | gene rule | PMID
1-(5-phospho-D-ribosyl)-ATP:diphosphate phospho-alpha-D-ribosyl-transferase | Diphosphate, Pyrophosphate + 1-(5-Phospho-D-ribosyl)-ATP + 3.83395 prot_G00218 => Adenosine 5-triphosphate + 6 H+, proton + 5-Phosphoribosyl 1-pyrophosphate | chloroplast | 2.4.2.17 | ATJea_1G18620 | -
1-(5-phospho-D-ribosyl)-ATP:diphosphate phospho-alpha-D-ribosyl-transferase (reversible) | Adenosine 5-triphosphate + 6 H+, proton + 5-Phosphoribosyl 1-pyrophosphate + 3.83395 prot_G00218 => Diphosphate, Pyrophosphate + 1-(5-Phospho-D-ribosyl)-ATP | chloroplast | 2.4.2.17 | ATJea_1G18620 | -
1-(5-phospho-D-ribosyl)-ATP:diphosphate phospho-alpha-D-ribosyl-transferase | Diphosphate, Pyrophosphate + 1-(5-Phospho-D-ribosyl)-ATP + 3.81934 prot_G00072 => Adenosine 5-triphosphate + 6 H+, proton + 5-Phosphoribosyl 1-pyrophosphate | chloroplast | 2.4.2.17 | ATJea_1G52390 | -
1-(5-phospho-D-ribosyl)-ATP:diphosphate phospho-alpha-D-ribosyl-transferase (reversible) | Adenosine 5-triphosphate + 6 H+, proton + 5-Phosphoribosyl 1-pyrophosphate + 3.81934 prot_G00072 => Diphosphate, Pyrophosphate + 1-(5-Phospho-D-ribosyl)-ATP | chloroplast | 2.4.2.17 | ATJea_1G52390 | -
Phosphoribosyl-ATP pyrophosphohydrolase | H2O, water + 1-(5-Phospho-D-ribosyl)-ATP + 0.0140483 prot_G00002 => Diphosphate, Pyrophosphate + 3 H+, proton + Phosphoribosyl-AMP | chloroplast | 3.6.1.31 | ATJea_1G38420 | -
5-Amino-2-oxopentanoate:2-oxoglutarate aminotransferase | alpha-Ketoglutarate, 2-Oxoglutarate + H+, proton + L-Histidinol phosphate + 0.024629 prot_G00065 => Glutamate + 3-(Imidazol-4-yl)-2-oxopropyl phosphate | chloroplast | 2.6.1.9 | ATJea_1G64350 | -
5-Amino-2-oxopentanoate:2-oxoglutarate aminotransferase (reversible) | Glutamate + 3-(Imidazol-4-yl)-2-oxopropyl phosphate + 0.0033845 prot_G00065 => alpha-Ketoglutarate, 2-Oxoglutarate + H+, proton + L-Histidinol phosphate | chloroplast | 2.6.1.9 | ATJea_1G64350 | -
5-Amino-2-oxopentanoate:2-oxoglutarate aminotransferase | alpha-Ketoglutarate, 2-Oxoglutarate + H+, proton + L-Histidinol phosphate + 0.0254903 prot_G01131 => Glutamate + 3-(Imidazol-4-yl)-2-oxopropyl phosphate | chloroplast | 2.6.1.9 | ATJea_4G27530 | -
5-Amino-2-oxopentanoate:2-oxoglutarate aminotransferase (reversible) | Glutamate + 3-(Imidazol-4-yl)-2-oxopropyl phosphate + 0.00350287 prot_G01131 => alpha-Ketoglutarate, 2-Oxoglutarate + H+, proton + L-Histidinol phosphate | chloroplast | 2.6.1.9 | ATJea_4G27530 | -
L-histidinol-phosphate phosphohydrolase | H2O, water + L-Histidinol phosphate + 0.448082 prot_standard => Orthophosphate + 2 H+, proton + L-histidinol | chloroplast | 3.1.3.15 | - | -
1-(5-phospho-D-ribosyl)-AMP 1,6-hydrolase | H2O, water + Phosphoribosyl-AMP + 0.745932 prot_G00002 => 5-(5-Phospho-D-ribosylaminoformimino)-1-(5-phosphoribosyl)-imidazole-4-carboxamide | chloroplast | 3.5.4.19 | ATJea_1G38420 | -
N-(5'-phospho-D-ribosylformimino)-5-amino-1- (5''-phospho-D-ribosyl)-4-imidazolecarboxamide ketol-isomerase; | 5-(5-Phospho-D-ribosylaminoformimino)-1-(5-phosphoribosyl)-imidazole-4-carboxamide + 0.448082 prot_standard => N-(5'-Phospho-D-1'-ribulosylformimino)-5-amino-1-(5''-phospho-D-ribosyl)-4-imidazolecarboxamide | chloroplast | 5.3.1.16 | - | -
5-[(5-phospho-1-deoxy-D-ribulos-1-ylamino)methylideneamino]-1-(5-phospho-beta-D-ribosyl)imidazole-4-carboxamide D-erythro-1-(imidazol-4-yl)glycerol 3-phosphate-lyase (L-glutamine-hydrolysing; 5-amino-1-(5-phospho-beta-D-ribosyl)imidazole-4-carboxamide-forming) | Glutamine + N-(5'-Phospho-D-1'-ribulosylformimino)-5-amino-1-(5''-phospho-D-ribosyl)-4-imidazolecarboxamide + 1.81741 prot_G00967 => Glutamate + 3 H+, proton + D-erythro-1-(Imidazol-4-yl)glycerol 3-phosphate + 5-amino-1-(5-phospho-D-ribosyl)imidazole-4-carboxamide | chloroplast | 4.3.2.10 | ATJea_4G33780 | -
D-erythro-1-(Imidazol-4-yl)glycerol 3-phosphate hydro-lyase | D-erythro-1-(Imidazol-4-yl)glycerol 3-phosphate + 0.00811194 prot_G00693 => H2O, water + 3-(Imidazol-4-yl)-2-oxopropyl phosphate | chloroplast | 4.2.1.19 | ATJea_3G31620 | -
D-erythro-1-(Imidazol-4-yl)glycerol 3-phosphate hydro-lyase | D-erythro-1-(Imidazol-4-yl)glycerol 3-phosphate + 0.00679944 prot_G01160 => H2O, water + 3-(Imidazol-4-yl)-2-oxopropyl phosphate | chloroplast | 4.2.1.19 | ATJea_4G21880 | -

Subsystem: Histidine metabolism